fluoroacetate and fluorothreonine biosynthesis in an organism or community that the file does not name
Subsystem of Mada85 (Talon-Jost/SynCom), a genome-scale metabolic model of an organism or community that the file does not name. It holds 12 reactions and 6 genes.

- Phosphate + Adenosine <=> Adenine + Ribose 1-phosphate in the cytosol. Adenosine:phosphate alpha-D-ribosyltransferase (EC 2.4.2.1), encoded by gnl_DSMZ_unitig_0_quiver_consensus_2405958_2406749.
- Phosphate + Deoxyadenosine <=> Adenine + deoxyribose-1-phosphate in the cytosol. Deoxyadenosine:orthophosphate ribosyltransferase (EC 2.4.2.1), encoded by gnl_DSMZ_unitig_0_quiver_consensus_2405958_2406749.
- Phosphate + Deoxyguanosine <=> Guanine + deoxyribose-1-phosphate in the cytosol. Deoxyguanosine:orthophosphate ribosyltransferase (EC 2.4.2.2, 2.4.2.4), encoded by gnl_DSMZ_unitig_0_quiver_consensus_2405958_2406749 or gnl_DSMZ_unitig_0_quiver_consensus_2413443_2412280.
- Phosphate + Guanosine <=> Ribose 1-phosphate + Guanine in the cytosol. guanosine:phosphate alpha-D-ribosyltransferase (EC 2.4.2.1), encoded by gnl_DSMZ_unitig_0_quiver_consensus_2405958_2406749.
- Phosphate + Inosine <=> Ribose 1-phosphate + HYXN in the cytosol. inosine:phosphate alpha-D-ribosyltransferase (EC 2.4.2.1), encoded by gnl_DSMZ_unitig_0_quiver_consensus_2405958_2406749.
- Phosphate + Deoxyinosine <=> HYXN + deoxyribose-1-phosphate in the cytosol. Deoxyinosine:orthophosphate ribosyltransferase (EC 2.4.2.2, 2.4.2.4), encoded by gnl_DSMZ_unitig_0_quiver_consensus_2405958_2406749 or gnl_DSMZ_unitig_0_quiver_consensus_2413443_2412280.
- Phosphate + Deoxyuridine <=> Uracil + deoxyribose-1-phosphate in the cytosol. deoxyuridine:orthophosphate 2-deoxy-D-ribosyltransferase (EC 2.4.2.2, 2.4.2.4), encoded by gnl_DSMZ_unitig_0_quiver_consensus_2405958_2406749 or gnl_DSMZ_unitig_0_quiver_consensus_2413443_2412280.
- Phosphate + Nebularine <=> Ribose 1-phosphate + Purine in the cytosol. purine-nucleoside:phosphate ribosyltransferase (EC 2.4.2.1), encoded by gnl_DSMZ_unitig_0_quiver_consensus_2405958_2406749.
- Phosphate + N-Ribosylnicotinamide => H+ + Ribose 1-phosphate + Nicotinamide in the cytosol. N-Ribosylnicotinamide:orthophosphate ribosyltransferase (EC 2.4.2.1), encoded by gnl_DSMZ_unitig_0_quiver_consensus_2405958_2406749.
- Phosphate + Nicotinate D-ribonucleoside => H+ + Ribose 1-phosphate + Niacin in the cytosol. Nicotinate D-ribonucleoside:orthophosphate ribosyltransferase (EC 2.4.2.1), encoded by gnl_DSMZ_unitig_0_quiver_consensus_2405958_2406749.
- Phosphate + Xanthosine => Ribose 1-phosphate + XAN in the cytosol. Xanthosine:orthophosphate ribosyltransferase (EC 2.4.2.1), encoded by gnl_DSMZ_unitig_0_quiver_consensus_2405958_2406749.
- H2O + NAD + Fluoroacetaldehyde <=> 2 H+ + NADH + HFA in the cytosol. fluoroacetaldehyde:NAD+ oxidoreductase (EC 1.2.1.69), encoded by gnl_DSMZ_unitig_0_quiver_consensus_1029145_1030608 or gnl_DSMZ_unitig_0_quiver_consensus_1041515_1042930 or gnl_DSMZ_unitig_0_quiver_consensus_1611197_1609722 or gnl_DSMZ_unitig_0_quiver_consensus_2972410_2973930.